One subsystem of Path2Models BMID000000142227, a genome-scale metabolic model of Salmonella enterica subsp. enterica serovar Javiana str. CFSAN001992: 10 reactions and 15 genes.
The model assigns no subsystems; reactions are grouped by the KEGG pathway of their KEGG reaction, so a group may be only a fragment of its pathway. Arrows are two-way because the pipeline did not curate directions.

1. R07765, EC 1.3.1.93
   H(+) + NADH(2-) + (2E)-Octadecenoyl-[acp] ⇌ Octadecanoyl-[acyl-carrier protein] + NAD(+)  (intracellular)
   Genes: CFSAN001992_02995 or CFSAN001992_03805
   KEGG R07765

2. R07764, EC 4.2.1.134
   H2O + (2E)-Octadecenoyl-[acp] ⇌ 3-Hydroxyoctadecanoyl-[acp]  (intracellular)
   Genes: CFSAN001992_09840
   KEGG R07764

3. R07763, EC 1.1.1.100
   H(+) + 3-Oxostearoyl-[acp] + NADPH ⇌ 3-Hydroxyoctadecanoyl-[acp] + NADP(+)  (intracellular)
   Genes: CFSAN001992_05665
   KEGG R07763

4. R07759, EC 1.1.1.-, 1.1.1.211, 1.1.1.330
   H(+) + 3-oxooctadecanoyl-CoA(4-) + NADPH ⇌ 3-hydroxyoctadecanoyl-CoA(4-) + NADP(+)  (intracellular)
   Genes: CFSAN001992_05665
   KEGG R07759

5. R07762, EC 2.3.1.179, 2.3.1.199, 2.3.1.41
   CO(2) + 3-Oxostearoyl-[acp] + holo-[acyl-carrier protein] ⇌ carboxyacetyl-[acyl-carrier protein] + palmitoyl-[acyl-carrier protein]  (intracellular)
   Genes: CFSAN001992_05655 or CFSAN001992_21700
   KEGG R07762

6. R07951, EC 4.2.1.-
   H2O + (2E,6Z,9Z,12Z,15Z,18Z)-Tetracosahexa-2,6,9,12,15,18-enoyl-CoA ⇌ (6Z,9Z,12Z,15Z,18Z)-3-Hydroxytetracosapenta-6,9,12,15,18-enoyl-CoA  (intracellular)
   Genes: CFSAN001992_13770 or CFSAN001992_21645
   KEGG R07951

7. Palmitoyl-CoA hydrolase, EC 3.1.2.2, 3.1.2.22
   H2O + palmitoyl-CoA ⇌ H(+) + palmitate + CoA  (intracellular)
   Genes: CFSAN001992_02780 or CFSAN001992_08885 or CFSAN001992_08660 or CFSAN001992_02380 or MetaCyc_GH9O_671_MONOMER or MetaCyc_GH9O_1506_MONOMER or MetaCyc_GH9O_2778_MONOMER
   KEGG R01274

8. Stearoyl-CoA hydrolase, EC 3.1.2.2, 3.1.2.20
   H2O + stearoyl-CoA(4-) ⇌ H(+) + CoA + stearate  (intracellular)
   Genes: CFSAN001992_08885 or CFSAN001992_08660
   KEGG R08174

9. Oleoyl-CoA hydrolase, EC 3.1.2.-, 3.1.2.2, 3.1.2.20
   H2O + oleoyl-CoA(4-) ⇌ H(+) + CoA + oleate  (intracellular)
   Genes: CFSAN001992_08885 or CFSAN001992_08660
   KEGG R08176

10. R07935, EC 4.2.1.-, 4.2.1.74
   H2O + (2E,6Z,9Z,12Z,15Z,18Z,21Z)-Tetracosahepta-2,6,9,12,15,18,21-enoyl- CoA ⇌ (6Z,9Z,12Z,15Z,18Z,21Z)-3-Hydroxytetracosahexa-6,9,12,15,18,21- enoyl-CoA  (intracellular)
   Genes: CFSAN001992_13770 or CFSAN001992_21645
   KEGG R07935

Genes: CFSAN001992_02995, CFSAN001992_03805, CFSAN001992_09840, CFSAN001992_05655, CFSAN001992_21700, CFSAN001992_05665, CFSAN001992_13770, CFSAN001992_21645, CFSAN001992_02780, CFSAN001992_08885, CFSAN001992_08660, CFSAN001992_02380, MetaCyc_GH9O_671_MONOMER, MetaCyc_GH9O_1506_MONOMER, MetaCyc_GH9O_2778_MONOMER

Subsystem: Biosynthesis of unsaturated fatty acids